Anaplerotic Reactions in Corynebacterium jeikeium FDAARGOS 328
Subsystem of EMBL GEMs Corynebacterium jeikeium FDAARGOS 328, a genome-scale metabolic model of Corynebacterium jeikeium FDAARGOS 328. It holds 8 reactions and 8 genes.
The model file names no subsystems; reactions are grouped by the subsystem or pathway that their identifiers have in BiGG, VMH, KEGG or MetaCyc, so a group may be only a fragment of its pathway.

- Isocitrate -> Glyoxylate + Succinate in the cytosol. Isocitrate lyase (EC 4.1.3.1), encoded by WP_070606815.1.
- Acetyl-CoA + Glyoxylate + H2O -> CoA + H+ + L-Malate in the cytosol. Malate synthase (EC 2.3.3.9), encoded by WP_048732321.1.
- L-Malate + NAD+ -> CO2 + NADH + Pyruvate in the cytosol. Malic enzyme (NAD) (EC 1.1.1.39), encoded by WP_049190014.1.
- L-Malate + NADP+ -> CO2 + NADPH + Pyruvate in the cytosol. Malic enzyme (NADP) (EC 1.1.1.40), encoded by WP_049190014.1.
- H2O + Diphosphate -> H+ + 2 Phosphate in the cytosol. Inorganic diphosphatase (EC 3.6.1.1), encoded by WP_080985637.1 or WP_088611621.1 or WP_088611623.1.
- H2O + Inorganic triphosphate -> H+ + Phosphate + Diphosphate in the cytosol. Inorganic triphosphatase (EC 3.6.1.25), encoded by WP_088611621.1.
- CO2 + H2O + Phosphoenolpyruvate -> H+ + Oxaloacetate + Phosphate in the cytosol. Phosphoenolpyruvate carboxylase (EC 4.1.1.31), encoded by WP_088611534.1.
- ATP + Oxaloacetate -> ADP + CO2 + Phosphoenolpyruvate in the cytosol. Phosphoenolpyruvate carboxykinase (EC 4.1.1.49), encoded by WP_069359740.1.

Genes: WP_070606815.1, WP_048732321.1, WP_049190014.1, WP_080985637.1, WP_088611621.1, WP_088611623.1, WP_088611534.1, WP_069359740.1